One subsystem of ZS_bin_11_pep (JianfengLiu1/Biohydrogen_GEMs_iMeta), a genome-scale metabolic model of an organism or community that the file does not name: 14 reactions and 13 genes.
The model file names no subsystems; reactions are grouped by the subsystem or pathway that their identifiers have in BiGG, VMH, KEGG or MetaCyc, so a group may be only a fragment of its pathway.

reaction | equation | compartment | EC | gene rule | PMID
Aspartate kinase | L-Aspartate + ATP <-> 4-Phospho-L-aspartate + ADP | cytosol | 2.7.2.4 | ZS_bin_11_GM000388 | -
Aspartate-semialdehyde dehydrogenase | L-Aspartate 4-semialdehyde + NADP+ + Phosphate <-> 4-Phospho-L-aspartate + H+ + NADPH | cytosol | 1.2.1.11 | ZS_bin_11_GM000578 | -
L-allo-threonine dehydrogenase | L-Allo-threonine + NADP+ <-> L-2-Amino-3-oxobutanoate + H+ + NADPH | cytosol | 1.1.1.381 | - | -
Homoserine dehydrogenase (NADPH) | L-Homoserine + NADP+ <-> L-Aspartate 4-semialdehyde + H+ + NADPH | cytosol | 1.1.1.3 | ZS_bin_11_GM000719 or ZS_bin_11_GM001163 | -
Dihydrodipicolinate synthase | L-Aspartate 4-semialdehyde + Pyruvate -> 2,3-Dihydrodipicolinate + 2 H2O + H+ | cytosol | - | - | -
Homoserine kinase | ATP + L-Homoserine -> ADP + H+ + O-Phospho-L-homoserine | cytosol | 2.7.1.39 | - | -
Threonine synthase | H2O + O-Phospho-L-homoserine -> Phosphate + L-Threonine | cytosol | 4.2.3.1 | ZS_bin_11_GM000730 | -
Threonine aldolase | L-Threonine -> Acetaldehyde + Glycine | cytosol | 4.1.2.48, 4.1.2.5 | ZS_bin_11_GM000396 or ZS_bin_11_GM001180 | -
Succinyl-diaminopimelate desuccinylase | H2O + N-Succinyl-LL-2,6-diaminoheptanedioate -> LL-2,6-Diaminoheptanedioate + Succinate | cytosol | 3.5.1.18 | ZS_bin_11_GM000171 or ZS_bin_11_GM000715 or ZS_bin_11_GM000716 | -
Diaminopimelate epimerase | LL-2,6-Diaminoheptanedioate <-> Meso-2,6-Diaminoheptanedioate | cytosol | 5.1.1.7 | - | -
Diaminopimelate decarboxylase | Meso-2,6-Diaminoheptanedioate + H+ -> CO2 + L-Lysine | cytosol | 4.1.1.20 | - | -
Succinyldiaminopimelate transaminase | 2-Oxoglutarate + N-Succinyl-LL-2,6-diaminoheptanedioate <-> L-Glutamate + N-Succinyl-2-L-amino-6-oxoheptanedioate | cytosol | 2.6.1.17 | ZS_bin_11_GM000613 or ZS_bin_11_GM000839 or ZS_bin_11_GM001210 | -
Tetrahydrodipicolinate succinylase | H2O + Succinyl-CoA + 2,3,4,5-Tetrahydrodipicolinate -> CoA + N-Succinyl-2-L-amino-6-oxoheptanedioate | cytosol | 2.3.1.117 | - | -
L-allo-Threonine Aldolase | L-Allo-threonine -> Acetaldehyde + Glycine | cytosol | - | ZS_bin_11_GM001180 | -

Genes: ZS_bin_11_GM000578, ZS_bin_11_GM000388, ZS_bin_11_GM000719, ZS_bin_11_GM001163, ZS_bin_11_GM000171, ZS_bin_11_GM000715, ZS_bin_11_GM000716, ZS_bin_11_GM000613, ZS_bin_11_GM000839, ZS_bin_11_GM001210, ZS_bin_11_GM000396, ZS_bin_11_GM001180, ZS_bin_11_GM000730

Subsystem: Threonine and Lysine Metabolism